Pathway: Degradation of aromatic compounds - Rhizobium rhizogenes K84
KEGG pathway ara01220
Organism: Rhizobium rhizogenes K84 (Prokaryotes > Bacteria > Alphaproteobacteria > Rhizobium)
The steps and any description are KEGG's general ones. This genome's genes are matched to them by orthology.
Class: Pathway map

[Catechol meta-cleavage, catechol => acetyl-CoA / 4-methylcatechol => propanoyl-CoA (module M00569, complete in this genome)]
1. Catechol => 2-Hydroxymuconate semialdehyde. Catechol + Oxygen <=> 2-Hydroxymuconate semialdehyde (R00816, EC 1.13.11.2). Catalysed by catechol 2,3-dioxygenase: Arad_12314; catechol 2,3-dioxygenase: Arad_12239, Arad_1461.
2. 2-Hydroxymuconate semialdehyde => 2-Hydroxymuconate. 2-Hydroxymuconate semialdehyde + NAD+ + H2O <=> 2-Hydroxymuconate + NADH + H+ (R02762, EC 1.2.1.85). Catalysed by aminomuconate-semialdehyde/2-hydroxymuconate-6-semialdehyde dehydrogenase: betB (Arad_7263).
3. 2-Hydroxymuconate <=> gamma-Oxalocrotonate (R03966, EC 5.3.2.6). Catalysed by 4-oxalocrotonate tautomerase: Arad_12163, Arad_4160.
4. gamma-Oxalocrotonate => 2-Hydroxy-2,4-pentadienoate. gamma-Oxalocrotonate <=> 2-Hydroxy-2,4-pentadienoate + CO2 (R02602, EC 4.1.1.77). Catalysed by 2-oxo-3-hexenedioate decarboxylase: Arad_7266.
5. 2-Hydroxy-2,4-pentadienoate => 4-Hydroxy-2-oxopentanoate. 2-Hydroxy-2,4-pentadienoate + H2O <=> 4-Hydroxy-2-oxopentanoate (R02601, EC 4.2.1.80). Catalysed by 2-keto-4-pentenoate hydratase: Arad_7264.
6. 4-Hydroxy-2-oxopentanoate => Pyruvate + Acetaldehyde. Acetaldehyde + Pyruvate <=> 4-Hydroxy-2-oxopentanoate (R00750, EC 4.1.3.39). Catalysed by 4-hydroxy 2-oxovalerate aldolase: Arad_7255.
7. Acetaldehyde => Acetyl-CoA. Acetaldehyde + CoA + NAD+ <=> Acetyl-CoA + NADH + H+ (R00228, EC 1.2.1.10). Catalysed by acetaldehyde dehydrogenase: Arad_7256.
8. New starting compound: 4-Methylcatechol => 2-Hydroxy-5-methyl-cis,cis-muconic semialdehyde. 4-Methylcatechol + Oxygen <=> 2-Hydroxy-5-methyl-cis,cis-muconic semialdehyde (R05295, EC 1.13.11.2). Catalysed by catechol 2,3-dioxygenase: Arad_12314; catechol 2,3-dioxygenase: Arad_12239, Arad_1461.
9. 2-Hydroxy-5-methyl-cis,cis-muconic semialdehyde => 2-Hydroxy-5-methyl-cis,cis-muconate. 2-Hydroxy-5-methyl-cis,cis-muconic semialdehyde + NAD+ + H2O <=> 2-Hydroxy-5-methyl-cis,cis-muconate + NADH + H+ (R05353, EC 1.2.1.85). Catalysed by aminomuconate-semialdehyde/2-hydroxymuconate-6-semialdehyde dehydrogenase: betB.
10. 2-Hydroxy-5-methyl-cis,cis-muconate <=> 2-Oxo-5-methyl-cis-muconate (R05389, EC 5.3.2.6). Catalysed by 4-oxalocrotonate tautomerase: Arad_12163, Arad_4160.
11. 2-Oxo-5-methyl-cis-muconate => 2-Hydroxy-cis-hex-2,4-dienoate. 2-Oxo-5-methyl-cis-muconate <=> 2-Hydroxy-cis-hex-2,4-dienoate + CO2 (R05374, EC 4.1.1.77). Catalysed by 2-oxo-3-hexenedioate decarboxylase: Arad_7266.
12. 2-Hydroxy-cis-hex-2,4-dienoate => 4-Hydroxy-2-oxohexanoic acid. Reaction R05864. No gene is listed for this step.
13. 4-Hydroxy-2-oxohexanoic acid => Pyruvate + Propanal. Reaction R05298. No gene is listed for this step.
14. Propanal => Propanoyl-CoA. Reaction R09097. No gene is listed for this step.

[Benzoate degradation, benzoate => catechol / methylbenzoate => methylcatechol (module M00551, complete in this genome)]
1. Benzoate => (1R,6S)-1,6-Dihydroxycyclohexa-2,4-diene-1-carboxylate. Benzoate + NADH + H+ + Oxygen <=> (1R,6S)-1,6-Dihydroxycyclohexa-2,4-diene-1-carboxylate + NAD+ (R05621, EC 1.14.12.10). Catalysed by benzoate/toluate 1,2-dioxygenase subunit alpha: Arad_12209; benzoate/toluate 1,2-dioxygenase subunit beta: Arad_12208; benzoate/toluate 1,2-dioxygenase reductase component: Arad_12207.
2. (1R,6S)-1,6-Dihydroxycyclohexa-2,4-diene-1-carboxylate => Catechol. (1R,6S)-1,6-Dihydroxycyclohexa-2,4-diene-1-carboxylate + NAD+ <=> Catechol + NADH + CO2 + H+ (R00813, EC 1.3.1.25). Catalysed by dihydroxycyclohexadiene carboxylate dehydrogenase: Arad_12206.
3. New starting compound: Toluate => cis-1,2-Dihydroxy-4-methylcyclohexa-3,5-diene-1-carboxylate. Toluate + Oxygen + NADH + H+ <=> cis-1,2-Dihydroxy-4-methylcyclohexa-3,5-diene-1-carboxylate + NAD+ (R05290, EC 1.14.12.-). Catalysed by benzoate/toluate 1,2-dioxygenase subunit alpha: Arad_12209; benzoate/toluate 1,2-dioxygenase subunit beta: Arad_12208; benzoate/toluate 1,2-dioxygenase reductase component: Arad_12207.
4. cis-1,2-Dihydroxy-4-methylcyclohexa-3,5-diene-1-carboxylate => 4-Methylcatechol. cis-1,2-Dihydroxy-4-methylcyclohexa-3,5-diene-1-carboxylate + NAD+ <=> 4-Methylcatechol + CO2 + NADH + H+ (R05292, EC 1.3.1.67). Catalysed by dihydroxycyclohexadiene carboxylate dehydrogenase: Arad_12206.
5. New starting compound: o-Toluate => 1,2-Dihydroxy-6-methylcyclohexa-3,5-dienecarboxylate. o-Toluate + Oxygen + NADH + H+ <=> 1,2-Dihydroxy-6-methylcyclohexa-3,5-dienecarboxylate + NAD+ (R05428, EC 1.14.12.-). Catalysed by benzoate/toluate 1,2-dioxygenase subunit alpha: Arad_12209; benzoate/toluate 1,2-dioxygenase subunit beta: Arad_12208; benzoate/toluate 1,2-dioxygenase reductase component: Arad_12207.
6. 1,2-Dihydroxy-6-methylcyclohexa-3,5-dienecarboxylate => 2,3-Dihydroxytoluene. 1,2-Dihydroxy-6-methylcyclohexa-3,5-dienecarboxylate + NAD+ <=> 2,3-Dihydroxytoluene + NADH + CO2 + H+ (R05314, EC 1.3.1.68). Catalysed by dihydroxycyclohexadiene carboxylate dehydrogenase: Arad_12206.
7. New starting compound: m-Methylbenzoate => 1,6-Dihydroxy-5-methylcyclohexa-2,4-dienecarboxylate. m-Methylbenzoate + NADH + Oxygen + H+ <=> 1,6-Dihydroxy-5-methylcyclohexa-2,4-dienecarboxylate + NAD+ (R05665, EC 1.14.12.-). Catalysed by benzoate/toluate 1,2-dioxygenase subunit alpha: Arad_12209; benzoate/toluate 1,2-dioxygenase subunit beta: Arad_12208; benzoate/toluate 1,2-dioxygenase reductase component: Arad_12207.
8. 1,6-Dihydroxy-5-methylcyclohexa-2,4-dienecarboxylate => 2,3-Dihydroxytoluene. 1,6-Dihydroxy-5-methylcyclohexa-2,4-dienecarboxylate + NAD+ <=> 2,3-Dihydroxytoluene + CO2 + NADH + H+ (R05309, EC 1.3.1.-). Catalysed by dihydroxycyclohexadiene carboxylate dehydrogenase: Arad_12206.

[Catechol ortho-cleavage, catechol => 3-oxoadipate (module M00568, complete in this genome)]
1. Catechol => cis,cis-Muconate. Catechol + Oxygen <=> cis,cis-Muconate (R00817, EC 1.13.11.1). Catalysed by catechol 1,2-dioxygenase: catA (Arad_12211).
2. cis,cis-Muconate <=> (S)-5-Oxo-2,5-dihydrofuran-2-acetate (R06989, EC 5.5.1.1). Catalysed by muconate cycloisomerase: Arad_12213.
3. (S)-5-Oxo-2,5-dihydrofuran-2-acetate <=> 2-Oxo-2,3-dihydrofuran-5-acetate (R06990, EC 5.3.3.4). Catalysed by muconolactone D-isomerase: Arad_12212.
4. 2-Oxo-2,3-dihydrofuran-5-acetate => 3-Oxoadipate. 2-Oxo-2,3-dihydrofuran-5-acetate + H2O <=> 3-Oxoadipate (R02991, EC 3.1.1.24). Catalysed by 3-oxoadipate enol-lactonase: pcaD (Arad_12199), pcaD (Arad_12413), pcaD (Arad_9500).

[Further reactions]
- trans-Cinnamate => cis-3-(3-Carboxyethenyl)-3,5-cyclohexadiene-1,2-diol. trans-Cinnamate + Oxygen + NADH + H+ <=> cis-3-(3-Carboxyethenyl)-3,5-cyclohexadiene-1,2-diol + NAD+ (R06783, EC 1.14.12.19). Catalysed by 3-phenylpropionate/trans-cinnamate dioxygenase ferredoxin reductase component: Arad_1563, mocFe (Arad_9582); 3-phenylpropionate/trans-cinnamate dioxygenase ferredoxin component: mocEe (Arad_9583).
- 2,3-Dihydroxy-p-cumate => 2-Hydroxy-3-carboxy-6-oxo-7-methylocta-2,4-dienoate. 2,3-Dihydroxy-p-cumate + Oxygen <=> 2-Hydroxy-3-carboxy-6-oxo-7-methylocta-2,4-dienoate (R05248, EC 1.13.11.-). Catalysed by 2,3-dihydroxy-p-cumate/2,3-dihydroxybenzoate 3,4-dioxygenase: Arad_7267, Arad_7268.
- 2-Hydroxy-3-carboxy-6-oxo-7-methylocta-2,4-dienoate => 2-Hydroxy-6-oxo-7-methylocta-2,4-dienoate. 2-Hydroxy-3-carboxy-6-oxo-7-methylocta-2,4-dienoate <=> 2-Hydroxy-6-oxo-7-methylocta-2,4-dienoate + CO2 (R05377, EC 4.1.1.-). Catalysed by HCOMODA/2-hydroxy-3-carboxy-muconic semialdehyde decarboxylase: Arad_7270.
- 4-Methylcatechol => 3-Methyl-cis,cis-hexadienedioate. 4-Methylcatechol + Oxygen <=> 3-Methyl-cis,cis-hexadienedioate (R05299, EC 1.13.11.1). Catalysed by catechol 1,2-dioxygenase: catA.
- 3-Methyl-cis,cis-hexadienedioate <=> 3-Methylmuconolactone (R09229, EC 5.5.1.1). Catalysed by muconate cycloisomerase: Arad_12213.
- Toluate => cis-1,2-Dihydroxy-4-methylcyclohexa-3,5-diene-1-carboxylate. Toluate + Oxygen + NADPH + H+ <=> cis-1,2-Dihydroxy-4-methylcyclohexa-3,5-diene-1-carboxylate + NADP+ (R05291, EC 1.14.12.-). Catalysed by benzoate/toluate 1,2-dioxygenase subunit alpha: Arad_12209; benzoate/toluate 1,2-dioxygenase subunit beta: Arad_12208; benzoate/toluate 1,2-dioxygenase reductase component: Arad_12207.
- cis-1,2-Dihydroxy-4-methylcyclohexa-3,5-diene-1-carboxylate => 4-Methylcatechol. cis-1,2-Dihydroxy-4-methylcyclohexa-3,5-diene-1-carboxylate + NADP+ <=> 4-Methylcatechol + CO2 + NADPH + H+ (R05293, EC 1.3.1.67). Catalysed by dihydroxycyclohexadiene carboxylate dehydrogenase: Arad_12206.
- 3,4-Dihydroxybenzoate => 3-Carboxy-cis,cis-muconate. 3,4-Dihydroxybenzoate + Oxygen <=> 3-Carboxy-cis,cis-muconate (R01631, EC 1.13.11.3). Catalysed by protocatechuate 3,4-dioxygenase, alpha subunit: pcaG (Arad_9504); protocatechuate 3,4-dioxygenase, beta subunit: pcaH (Arad_9503).
- 3-Carboxy-cis,cis-muconate => 2-Carboxy-2,5-dihydro-5-oxofuran-2-acetate. 2-Carboxy-2,5-dihydro-5-oxofuran-2-acetate <=> 3-Carboxy-cis,cis-muconate (R03307, EC 5.5.1.2). Catalysed by 3-carboxy-cis,cis-muconate cycloisomerase: pcaB (Arad_9505).
- 2-Carboxy-2,5-dihydro-5-oxofuran-2-acetate => 2-Oxo-2,3-dihydrofuran-5-acetate. 2-Carboxy-2,5-dihydro-5-oxofuran-2-acetate <=> 2-Oxo-2,3-dihydrofuran-5-acetate + CO2 (R03470, EC 4.1.1.44). Catalysed by 4-carboxymuconolactone decarboxylase: pcaCd1 (Arad_7430), pcaC (Arad_9502).
- 4-Hydroxybenzoate => 3,4-Dihydroxybenzoate. 4-Hydroxybenzoate + Oxygen + NADPH + H+ <=> 3,4-Dihydroxybenzoate + NADP+ + H2O (R01298, EC 1.14.13.2). Catalysed by p-hydroxybenzoate 3-monooxygenase: pobA (Arad_9498).
- Benzoate => (1R,6S)-1,6-Dihydroxycyclohexa-2,4-diene-1-carboxylate. Benzoate + NADPH + H+ + Oxygen <=> (1R,6S)-1,6-Dihydroxycyclohexa-2,4-diene-1-carboxylate + NADP+ (R05622, EC 1.14.12.10). Catalysed by benzoate/toluate 1,2-dioxygenase subunit alpha: Arad_12209; benzoate/toluate 1,2-dioxygenase subunit beta: Arad_12208; benzoate/toluate 1,2-dioxygenase reductase component: Arad_12207.
- 2,3-Dihydroxytoluene => 2-Hydroxy-6-keto-2,4-heptadienoate. 2,3-Dihydroxytoluene + Oxygen <=> 2-Hydroxy-6-keto-2,4-heptadienoate (R04089, EC 1.13.11.2). Catalysed by catechol 2,3-dioxygenase: Arad_12314; catechol 2,3-dioxygenase: Arad_12239, Arad_1461.
- epsilon-Caprolactone => 6-Hydroxyhexanoic acid. epsilon-Caprolactone + H2O <=> 6-Hydroxyhexanoic acid (R03751, EC 3.1.1.17). Catalysed by gluconolactonase: Arad_0839, Arad_12347, Arad_8419, Arad_9676.
- 3-Vinylcatechol => 2-Hydroxy-6-oxoocta-2,4,7-trienoate. 3-Vinylcatechol + Oxygen <=> 2-Hydroxy-6-oxoocta-2,4,7-trienoate (R05404, EC 1.13.11.2). Catalysed by catechol 2,3-dioxygenase: Arad_12314; catechol 2,3-dioxygenase: Arad_12239, Arad_1461.
- 2-Chloromaleylacetate => 2-Maleylacetate. 2-Chloromaleylacetate + NADH <=> 2-Maleylacetate + NAD+ + Cl- (R05355, EC 1.3.1.32). Catalysed by maleylacetate reductase: Arad_7158.
- Phenylpropanoate => cis-3-(Carboxy-ethyl)-3,5-cyclo-hexadiene-1,2-diol. Phenylpropanoate + Oxygen + NADH + H+ <=> cis-3-(Carboxy-ethyl)-3,5-cyclo-hexadiene-1,2-diol + NAD+ (R06782, EC 1.14.12.19). Catalysed by 3-phenylpropionate/trans-cinnamate dioxygenase ferredoxin reductase component: Arad_1563, mocFe; 3-phenylpropionate/trans-cinnamate dioxygenase ferredoxin component: mocEe.
- 1-Hydroxymethylnaphthalene => 1-Naphthaldehyde. 1-Hydroxymethylnaphthalene + NAD+ <=> 1-Naphthaldehyde + NADH + H+ (R06917, EC 1.1.1.1). Catalysed by S-(hydroxymethyl)glutathione dehydrogenase / alcohol dehydrogenase: Arad_2510; alcohol dehydrogenase, propanol-preferring: adhA2 (Arad_7565).
- (2-Naphthyl)methanol => 2-Naphthaldehyde. (2-Naphthyl)methanol + NAD+ <=> 2-Naphthaldehyde + NADH + H+ (R06927, EC 1.1.1.1). Catalysed by S-(hydroxymethyl)glutathione dehydrogenase / alcohol dehydrogenase: Arad_2510; alcohol dehydrogenase, propanol-preferring: adhA2.
- 2-Bromomaleylacetate => 2-Maleylacetate. 2-Bromomaleylacetate + NADH + H+ <=> 2-Maleylacetate + NAD+ + Bromide (R07781, EC 1.3.1.32). Catalysed by maleylacetate reductase: Arad_7158.
- 2-Fluorobenzoate => 6-Fluorocyclohexadiene-cis,cis-1,2-diol-1-carboxylate. 2-Fluorobenzoate + NADH + H+ + Oxygen <=> 6-Fluorocyclohexadiene-cis,cis-1,2-diol-1-carboxylate + NAD+ (R08101, EC 1.14.12.10). Catalysed by benzoate/toluate 1,2-dioxygenase subunit alpha: Arad_12209; benzoate/toluate 1,2-dioxygenase subunit beta: Arad_12208; benzoate/toluate 1,2-dioxygenase reductase component: Arad_12207.
- 3-Fluorobenzoate => 5-Fluorocyclohexadiene-cis,cis-1,2-diol-1-carboxylate. 3-Fluorobenzoate + NADH + H+ + Oxygen <=> 5-Fluorocyclohexadiene-cis,cis-1,2-diol-1-carboxylate + NAD+ (R08109, EC 1.14.12.10). Catalysed by benzoate/toluate 1,2-dioxygenase subunit alpha: Arad_12209; benzoate/toluate 1,2-dioxygenase subunit beta: Arad_12208; benzoate/toluate 1,2-dioxygenase reductase component: Arad_12207.
- 5-Fluorocyclohexadiene-cis,cis-1,2-diol-1-carboxylate => 4-Fluorocatechol. 5-Fluorocyclohexadiene-cis,cis-1,2-diol-1-carboxylate + NAD+ <=> 4-Fluorocatechol + NADH + CO2 + H+ (R08112, EC 1.3.1.25). Catalysed by dihydroxycyclohexadiene carboxylate dehydrogenase: Arad_12206.
- 4-Fluorobenzoate => 4-Fluorocyclohexadiene-cis,cis-1,2-diol-1-carboxylate. 4-Fluorobenzoate + NADH + H+ + Oxygen <=> 4-Fluorocyclohexadiene-cis,cis-1,2-diol-1-carboxylate + NAD+ (R08110, EC 1.14.12.10). Catalysed by benzoate/toluate 1,2-dioxygenase subunit alpha: Arad_12209; benzoate/toluate 1,2-dioxygenase subunit beta: Arad_12208; benzoate/toluate 1,2-dioxygenase reductase component: Arad_12207.
- 4-Fluorocyclohexadiene-cis,cis-1,2-diol-1-carboxylate => 4-Fluorocatechol. 4-Fluorocyclohexadiene-cis,cis-1,2-diol-1-carboxylate + NAD+ <=> 4-Fluorocatechol + NADH + CO2 + H+ (R08113, EC 1.3.1.25). Catalysed by dihydroxycyclohexadiene carboxylate dehydrogenase: Arad_12206.

[Modules complete in this genome]
- Benzoate degradation, benzoate => catechol / methylbenzoate => methylcatechol (M00551)
- Catechol ortho-cleavage, catechol => 3-oxoadipate (M00568)
- Catechol meta-cleavage, catechol => acetyl-CoA / 4-methylcatechol => propanoyl-CoA (M00569)
